Pathway: Glyoxylate and dicarboxylate metabolism - Enterobacter hormaechei subsp. xiangfangensis 34399
KEGG pathway eclx00630
Organism: Enterobacter hormaechei subsp. xiangfangensis 34399 (Prokaryotes > Bacteria > Enterobacteria > Enterobacter)
Genes are placed on KEGG's reference pathway by orthology. The organism may not use every step.
Class: Metabolism > Carbohydrate metabolism

Glyoxylate cycle (module M00012, complete in this genome)
(1) Acetyl-CoA + Oxaloacetate <=> Citrate. Citrate + CoA <=> Acetyl-CoA + H2O + Oxaloacetate (R00351, EC 2.3.3.1). Catalysed by citrate synthase: gltA (LI66_06230).
(2) Citrate <=> cis-Aconitate. Citrate <=> cis-Aconitate + H2O (R01325, EC 4.2.1.3). Catalysed by aconitate hydratase: LI66_12195; aconitate hydratase 2 / 2-methylisocitrate dehydratase: LI66_03830.
(3) cis-Aconitate <=> Isocitrate. Isocitrate <=> cis-Aconitate + H2O (R01900, EC 4.2.1.3). Catalysed by aconitate hydratase: LI66_12195; aconitate hydratase 2 / 2-methylisocitrate dehydratase: LI66_03830.
(4) Isocitrate => Glyoxylate. Isocitrate <=> Succinate + Glyoxylate (R00479, EC 4.1.3.1). Catalysed by isocitrate/methylisocitrate lyase: LI66_01395.
(5) Acetyl-CoA + Glyoxylate <=> (S)-Malate. (S)-Malate + CoA <=> Acetyl-CoA + H2O + Glyoxylate (R00472, EC 2.3.3.9). Catalysed by malate synthase: LI66_01390.
(6) (S)-Malate <=> Oxaloacetate. (S)-Malate + NAD+ <=> Oxaloacetate + NADH + H+ (R00342, EC 1.1.1.37). Catalysed by malate dehydrogenase: LI66_20245.

Further reactions
Acetyl-CoA => Acetoacetyl-CoA. 2 Acetyl-CoA <=> CoA + Acetoacetyl-CoA (R00238, EC 2.3.1.9). Catalysed by acetyl-CoA C-acetyltransferase: LI66_18285.
2-Phosphoglycolate => Glycolate. 2-Phosphoglycolate + H2O <=> Glycolate + Orthophosphate (R01334, EC 3.1.3.18). Catalysed by phosphoglycolate phosphatase: LI66_20885.
Hydrogen peroxide => Oxygen. 2 Hydrogen peroxide <=> Oxygen + 2 H2O (R00009, EC 1.11.1.6). Catalysed by catalase: katE (LI66_09080).
Glyoxylate + L-Glutamate => 2-Oxoglutarate + Glycine. Glycine + 2-Oxoglutarate <=> Glyoxylate + L-Glutamate (R00372, EC 2.6.1.-). Catalysed by 2-aminoadipate transaminase: LI66_17315.
Glyoxylate => Glycine. L-Alanine + Glyoxylate <=> Pyruvate + Glycine (R00369, EC 2.6.1.-). Catalysed by 2-aminoadipate transaminase: LI66_17315.
Glycine => L-Serine. 5,10-Methylenetetrahydrofolate + Glycine + H2O <=> Tetrahydrofolate + L-Serine (R00945, EC 2.1.2.1). Catalysed by glycine hydroxymethyltransferase: LI66_16330.
Hydroxypyruvate => D-Glycerate. D-Glycerate + NAD+ <=> Hydroxypyruvate + NADH + H+ (R01388, EC 1.1.1.81). Catalysed by glyoxylate/hydroxypyruvate/2-ketogluconate reductase: LI66_01115; glyoxylate/hydroxypyruvate reductase: ghrA (LI66_07985).
Hydroxypyruvate => D-Glycerate. D-Glycerate + NADP+ <=> Hydroxypyruvate + NADPH + H+ (R01392, EC 1.1.1.79, 1.1.1.81). Catalysed by glyoxylate/hydroxypyruvate/2-ketogluconate reductase: LI66_01115; glyoxylate/hydroxypyruvate reductase: ghrA.
Glycine => Ammonia. Glycine + Tetrahydrofolate + NAD+ <=> 5,10-Methylenetetrahydrofolate + Ammonia + CO2 + NADH + H+ (R01221, EC 1.4.1.27). Catalysed by glycine cleavage system P protein (glycine dehydrogenase): LI66_18535; dihydrolipoyl dehydrogenase: LI66_03815; glycine cleavage system T protein (aminomethyltransferase): gcvT (LI66_18545); glycine cleavage system H protein: LI66_18540.
Formate <=> CO2. Formate + NAD+ <=> H+ + CO2 + NADH (R00519, EC 1.17.1.9). Catalysed by formate dehydrogenase major subunit: LI66_22450, LI66_22455; formate dehydrogenase iron-sulfur subunit: LI66_22460; formate dehydrogenase subunit gamma: LI66_22465.
Glycolaldehyde <=> Glycolate. Glycolaldehyde + NAD+ + H2O <=> Glycolate + NADH + H+ (R01333, EC 1.2.1.21). Catalysed by lactaldehyde dehydrogenase / glycolaldehyde dehydrogenase: LI66_10435.
Glycolate <=> Glyoxylate. Glycolate + NADP+ <=> Glyoxylate + NADPH + H+ (R00465, EC 1.1.1.79). Catalysed by glyoxylate/hydroxypyruvate/2-ketogluconate reductase: LI66_01115; glyoxylate/hydroxypyruvate reductase: ghrA.
L-Glutamate => L-Glutamine. ATP + L-Glutamate + Ammonia <=> ADP + Orthophosphate + L-Glutamine (R00253, EC 6.3.1.2). Catalysed by glutamine synthetase: glnA (LI66_22550).
D-Glycerate <=> 2-Hydroxy-3-oxopropanoate. D-Glycerate + NAD+ <=> 2-Hydroxy-3-oxopropanoate + NADH + H+ (R01745, EC 1.1.1.60). Catalysed by 2-hydroxy-3-oxopropionate reductase: garR (LI66_19715).
D-Glycerate <=> 2-Hydroxy-3-oxopropanoate. D-Glycerate + NADP+ <=> 2-Hydroxy-3-oxopropanoate + NADPH + H+ (R01747, EC 1.1.1.60). Catalysed by 2-hydroxy-3-oxopropionate reductase: garR.
D-Glycerate => 2-Phospho-D-glycerate. D-Glycerate + ATP <=> 2-Phospho-D-glycerate + ADP (R08572, EC 2.7.1.165). Catalysed by glycerate 2-kinase: LI66_17965, LI66_19710.
Acetate => Acetyl-CoA. ATP + Acetate + CoA <=> AMP + Diphosphate + Acetyl-CoA (R00235, EC 6.2.1.1). Catalysed by acetyl-CoA synthetase: LI66_01680.
4-Hydroxy-2-oxoglutarate <=> Pyruvate + Glyoxylate (R00470, EC 4.1.3.42). Catalysed by 2-dehydro-3-deoxyphosphogluconate aldolase / (4S)-4-hydroxy-2-oxoglutarate aldolase: LI66_13600.
N-Formylderivatives => Formate. 10-Formyltetrahydrofolate + H2O <=> Formate + Tetrahydrofolate (R00944, EC 3.5.1.10). Catalysed by formyltetrahydrofolate deformylase: LI66_12430.

Compounds on the reference map, across all species
Oxygen; CO2; Ammonia; Pyruvate; Acetyl-CoA; L-Glutamate; 2-Oxoglutarate; Hydrogen peroxide; Acetate; Oxaloacetate; Glycine; Succinate; Glyoxylate; Formate; L-Glutamine; L-Serine; Succinyl-CoA; Propanoyl-CoA; Glycerone phosphate; Butanoyl-CoA; (S)-Malate; Citrate; Glycolate; Hydroxypyruvate; 3-Phospho-D-glycerate; Oxalate; D-Glycerate; Glycolaldehyde; Isocitrate; Oxalyl-CoA; Acetoacetyl-CoA; cis-Aconitate; meso-Tartaric acid; 2-Phospho-D-glycerate; (S)-Methylmalonyl-CoA; Formyl-CoA; Crotonoyl-CoA; Pentanoyl-CoA; (R,R)-Tartaric acid; Dihydroxyfumarate; 2-Phosphoglycolate; 4-Hydroxy-2-oxoglutarate; 2-Hydroxy-3-oxopropanoate; D-Ribulose 1,5-bisphosphate; (R)-Methylmalonyl-CoA; Ethylene glycol; Mesaconate; 3-Ethylmalate; 3-Oxalomalate; 3-Propylmalate; Formyl phosphate; 2-Hydroxy-3-oxoadipate; 2-Hydroxy-3-oxosuccinate; trans-2,3-Epoxysuccinate; (R)-3-Hydroxybutanoyl-CoA; L-threo-3-Methylaspartate; L-Malyl-CoA; L-erythro-3-Methylmalyl-CoA; 2-Methylfumaryl-CoA; N-Formylderivatives; (2S)-Ethylmalonyl-CoA; (2S)-Methylsuccinyl-CoA; (2R)-Ethylmalonyl-CoA; D-Ribulose 1-phosphate

Modules complete in this genome
Glyoxylate cycle (M00012)
Glycine cleavage system (M00621)

Related pathways
Glycolysis / Gluconeogenesis; Citrate cycle (TCA cycle); Pentose phosphate pathway; Ascorbate and aldarate metabolism; Fatty acid degradation; Purine metabolism; Alanine, aspartate and glutamate metabolism; Glycine, serine and threonine metabolism; Pyruvate metabolism; Carbon fixation by Calvin cycle; Vitamin B6 metabolism; Nitrogen metabolism
